Leucine, isoleucine and valine metabolism in Toxoplasma gondii ME49
Subsystem of iTgo2020_krishnan (maureencarey/paradigm), a genome-scale metabolic model of Toxoplasma gondii ME49. It holds 5 reactions and 6 genes.

1. 3-methyl-2-oxobutanoate:[dihydrolipoyllysine-residue (2-methylpropanoyl)transferase] lipoyllysine 2-oxidoreductase (decarboxylating, acceptor-2-methylpropanoylating), EC 1.2.4.4
   3-Methyl-2-oxobutanoic acid + Enzyme N6-(lipoyl)lysine <-> CO2 + [Dihydrolipoyllysine-residue (2-methylpropanoyl)transferase] S-(2-methylpropanoyl)dihydrolipoyllysine  (cytosol)
   Genes: TGME49_239490 or TGME49_292100 or TGME49_314400

2. 4-methyl-2-oxopentanoate:[dihydrolipoyllysine-residue (2-methylpropanoyl)transferase] lipoyllysine 2-oxidoreductase (decarboxylating, acceptor-2-methylpropanoylating), EC 1.2.4.4
   4-Methyl-2-oxopentanoate + Enzyme N6-(lipoyl)lysine <-> CO2 + [Dihydrolipoyllysine-residue (2-methylpropanoyl)transferase] S-(3-methylbutanoyl)dihydrolipoyllysine  (cytosol)
   Genes: TGME49_239490 or TGME49_292100 or TGME49_314400

3. 3-Hydroxy-2-methylpropanoyl-CoA hydrolase, EC 3.1.2.4
   H2O + 3-Hydroxyisobutyryl-CoA <-> CoA + H+ + (S)-3-Hydroxyisobutyrate  (cytosol)
   Genes: TGME49_224090 or TGME49_294190

4. 3-Methylbutanoyl-CoA:(acceptor) oxidoreductase, EC 1.3.8.4
   3-Methylbutanoyl-CoA + Electron-transferring flavoprotein <-> 3-Methylcrotonyl-CoA + Reduced electron-transferring flavoprotein  (cytosol)
   Genes: TGME49_205430

5. (S)-3-Methyl-2-oxopentanoate:[dihydrolipoyllysine-residue (2-methylpropanoyl)transferase] lipoyllysine 2-oxidoreductase (decarboxylating, acceptor-2-methylpropanoylating), EC 1.2.4.4
   (S)-3-Methyl-2-oxopentanoic acid + Enzyme N6-(lipoyl)lysine <-> CO2 + [Dihydrolipoyllysine-residue (2-methylpropanoyl)transferase] S-(2-methylbutanoyl)dihydrolipoyllysine  (cytosol)
   Genes: TGME49_239490 or TGME49_292100 or TGME49_314400

Genes: TGME49_239490, TGME49_292100, TGME49_314400, TGME49_224090, TGME49_294190, TGME49_205430